bin_141 (David-Lee86/min-com-choc): partial TCA cycle (obligate autotrophs)
Organism: an organism or community that the file does not name
8 reactions and 6 genes.

1. (S)-Malate hydro-lyase
   (S)-malate ⇌ fumarate + H2O  (cytosol)

2. RXN-14971
   an electron-transfer quinone + succinate ⇌ an electron-transfer quinol + fumarate  (cytosol)

3. Malate dehydrogenase (ubiquinone 8 as acceptor)
   an electron-transfer quinone + (S)-malate ⇌ an electron-transfer quinol + oxaloacetate  (cytosol)
   Genes: (bin_141_contig5_663161_663790_+) or (bin_141_contig5_663757_664869_+)

4. Citrate oxaloacetate-lyase ((pro-3S)-CH2COO- -> acetyl-CoA)
   acetyl-CoA + H2O + oxaloacetate → citrate + CoA + H+  (cytosol)
   Genes: bin_141_contig5_570906_572273_-

5. citrate hydro-lyase
   citrate ⇌ cis-aconitate + H2O  (cytosol)

6. cis-aconitate hydratase
   cis-aconitate + H2O ⇌ D-threo-isocitrate  (cytosol)

7. IDH (ambiguous)
   D-threo-isocitrate + NADP+ ⇌ 2-oxoglutarate + CO2 + NADPH  (cytosol)
   Genes: bin_141_contig5_137905_139125_-

8. PEP carboxylase
   phosphoenolpyruvate + hydrogencarbonate → phosphate + oxaloacetate  (cytosol)
   Genes: (bin_141_contig3_62905_64794_+) or (bin_141_contig3_64929_65465_+)

Genes: bin_141_contig3_62905_64794_+, bin_141_contig3_64929_65465_+, bin_141_contig5_663161_663790_+, bin_141_contig5_663757_664869_+, bin_141_contig5_137905_139125_-, bin_141_contig5_570906_572273_-